di-trans,poly-cis-undecaprenyl phosphate biosynthesis in Lachnobacterium bovis C6A12
Subsystem of Lachnobacterium_bovis_C6A12_[LacbovC6A12_FD]-draft (thh32/MiMiC2), a genome-scale metabolic model of Lachnobacterium bovis C6A12. It holds 8 reactions and 1 gene.

reaction | equation | compartment | EC | gene rule | PMID
(2E,6E)-farnesyl-diphosphate:isopentenyl-diphosphate cistransferase (adding 8 isopentenyl units) | 7 Isopentenyldiphosphate + trans,trans,cis-Geranylgeranyl diphosphate → 7 PPi + 7 H+ + Bactoprenyl diphosphate | cytosol | 2.5.1.31 | scaffold00004_91001_91687 | -
trans,trans,cis-geranylgeranyl-diphosphate:isopentenyl-diphosphate | H+ + Isopentenyldiphosphate + trans,trans,cis-Geranylgeranyl diphosphate → PPi + ditrans,dicis-Pentaprenyl diphosphate | cytosol | 2.5.1.31 | scaffold00004_91001_91687 | -
ditrans,dicis-pentaprenyl-diphosphate:isopentenyl-diphosphate | Isopentenyldiphosphate + ditrans,dicis-Pentaprenyl diphosphate → PPi + H+ + ditrans,tricis-Hexaprenyl diphosphate | cytosol | 2.5.1.31 | scaffold00004_91001_91687 | -
ditrans,tricis-hexaprenyl-diphosphate:isopentenyl-diphosphate | Isopentenyldiphosphate + ditrans,tricis-Hexaprenyl diphosphate → PPi + H+ + ditrans,tetracis-Heptaprenyl diphosphate | cytosol | 2.5.1.31 | scaffold00004_91001_91687 | -
ditrans,tetracis-heptaprenyl-diphosphate:isopentenyl-diphosphate | Isopentenyldiphosphate + ditrans,tetracis-Heptaprenyl diphosphate → PPi + H+ + ditrans,pentacis-Octaprenyl diphosphate | cytosol | 2.5.1.31 | scaffold00004_91001_91687 | -
ditrans,pentacis-octaprenyl-diphosphate:isopentenyl-diphosphate | Isopentenyldiphosphate + ditrans,pentacis-Octaprenyl diphosphate → PPi + H+ + ditrans,hexacis-Nonaprenyl diphosphate | cytosol | 2.5.1.31 | scaffold00004_91001_91687 | -
ditrans,hexacis-nonaprenyl-diphosphate:isopentenyl-diphosphate | Isopentenyldiphosphate + ditrans,hexacis-Nonaprenyl diphosphate → PPi + 3 H+ + all trans Decaprenyl diphosphate | cytosol | 2.5.1.31 | scaffold00004_91001_91687 | -
Di-trans-poly-cis-decaprenylcistransferase | Isopentenyldiphosphate + all trans Decaprenyl diphosphate → PPi + H+ + Bactoprenyl diphosphate | cytosol | 2.5.1.31 | scaffold00004_91001_91687 | -